Porphyrin and chlorophyll metabolism in Schwartzia succinivorans
Subsystem of 55507.0 (lanl/friendlyNets), a genome-scale metabolic model of Schwartzia succinivorans. It holds 23 reactions and 19 genes.
The model file names no subsystems; reactions are grouped by the subsystem or pathway that their identifiers have in BiGG, VMH, KEGG or MetaCyc, so a group may be only a fragment of its pathway.

1. ATP:cob(I)yrinic acid-a,c-diamide Cobeta-adenosyltransferase (rxn03535_c0), EC 2.5.1.17
   Cob(I)yrinate diamide + ATP + H+ -> Triphosphate + Adenosyl cobyrinate diamide  (cytosol)
   Genes: MBE6094090.1 or MBE6096132.1 or MBE6094804.1

2. adenosylcobyric acid synthase (glutamine-hydrolysing) (rxn03540_c0), EC 6.3.5.10
   4 H2O + 4 ATP + 4 L-Glutamine + Adenosyl cobyrinate diamide -> 4 ADP + 4 Phosphate + 4 L-Glutamate + 4 H+ + Adenosylcobyric acid  (cytosol)
   Genes: MBE6095717.1

3. L-Glutamate:tRNA(Glu) ligase (AMP-forming) (rxn06937_c0), EC 6.1.1.17, 6.1.1.24
   tRNA-Glu + ATP + L-Glutamate -> L-Glutamyl-tRNA-Glu + PPi + AMP + H+  (cytosol)
   Genes: MBE6095497.1 or MBE6095497.1

4. L-glutamate-semialdehyde: NADP+ oxidoreductase(L-glutamyl-tRNA(Glu)-forming) (rxn06591_c0), EC 1.2.1.70
   NADPH + H+ + L-Glutamyl-tRNA-Glu <-> NADP + L-Glutamate1-semialdehyde + tRNA-Glu  (cytosol)
   Genes: MBE6094050.1

5. (S)-4-Amino-5-oxopentanoate 4,5-aminomutase (rxn01629_c0), EC 5.4.3.8
   5-Aminolevulinate <-> L-Glutamate1-semialdehyde  (cytosol)
   Genes: MBE6094042.1

6. adenosylcobyric acid:(R)-1-aminopropan-2-yl phosphate ligase (rxn04384_c0), EC 6.3.1.10
   (R)-1-Aminopropan-2-yl phosphate + Adenosylcobyric acid + ATP -> Adenosyl cobinamide phosphate + ADP + Phosphate + H+  (cytosol)
   Genes: MBE6095716.1

7. Adenosyl cobinamide phosphate guanyltransferase (rxn03537_c0), EC 2.7.7.62
   GTP + Adenosyl cobinamide phosphate -> PPi + H+ + Adenosylcobinamide-GDP  (cytosol)

8. Adenosylcobalamin 5'-phosphate synthase (rxn03538_c0), EC 2.7.8.26
   alpha-Ribazole + Adenosylcobinamide-GDP <-> Calomide + H+ + GMP  (cytosol)
   Genes: MBE6095715.1

9. adenosylcobyric acid:(R)-1-aminopropan-2-ol ligase (ADP-forming) (rxn05054_c0), EC 6.3.1.10
   1-Aminopropan-2-ol + ATP + Adenosylcobyric acid -> ADP + Phosphate + H+ + Adenosyl cobinamide  (cytosol)
   Genes: MBE6095716.1

10. Adenosyl cobinamide kinase (rxn03536_c0), EC 2.7.1.156
   ATP + Adenosyl cobinamide -> ADP + H+ + Adenosyl cobinamide phosphate  (cytosol)

11. 5-aminolevulinate hydro-lyase (adding 5-aminolevulinate and cyclizing; porphobilinogen-forming) (rxn00029_c0), EC 4.2.1.24
   2 5-Aminolevulinate -> 2 H2O + H+ + Porphobilinogen  (cytosol)
   Genes: MBE6094043.1

12. porphobilinogen:(4-[2-carboxyethyl]-3-[carboxymethyl]pyrrol-2-yl)methyltransferase (hydrolysing) (rxn00060_c0), EC 2.5.1.61, 4.3.1.8
   4 Porphobilinogen + H2O -> Hydroxymethylbilane + 4 NH3  (cytosol)
   Genes: MBE6094049.1

13. Hydroxymethylbilane hydro-lyase(cyclizing) (rxn02264_c0), EC 4.2.1.75
   Hydroxymethylbilane <-> UroporphyrinogenIII + H2O  (cytosol)
   Genes: MBE6094048.1

14. S-Adenosyl-L-methionine:uroporphyrin-III C-methyltransferase (rxn02774_c0), EC 1.3.1.76
   Precorrin 2 + NAD <-> Sirohydrochlorin + NADH + 2 H+  (cytosol)
   Genes: MBE6094051.1

15. sirohydrochlorin cobalt-lyase (rxn04045_c0), EC 4.99.1.3
   Co2+ + Sirohydrochlorin <-> Cobalt-precorrin 2 + 2 H+  (cytosol)
   Genes: MBE6095322.1 or MBE6095449.1

16. S-adenosyl-L-methionine:cobalt-factor-II C20-methyltransferase (rxn14270_c0), EC 2.1.1.151
   S-Adenosyl-L-methionine + Cobalt-precorrin 2 <-> Cobalt-factor III + S-Adenosyl-homocysteine + H+  (cytosol)
   Genes: MBE6094052.1

17. S-Adenosyl-L-methionine:uroporphyrin-III C-methyltransferase (rxn02056_c0), EC 4.99.1.4
   Sirohydrochlorin + Fe2+ -> 2 H+ + Siroheme  (cytosol)

18. L-threonine-O-3-phosphate carboxy-lyase (rxn04385_c0), EC 4.1.1.81
   L-Threonine phosphate + H+ -> CO2 + (R)-1-Aminopropan-2-yl phosphate  (cytosol)
   Genes: MBE6095714.1

19. hydrogenobyrinic-acid-a,c-diamide:cobalt cobalt-ligase (ADP-forming) (rxn03542_c0), EC 6.6.1.2
   Hydrogenobyrinate diamide + H2O + ATP + Co2+ -> Cob(II)yrinate diamide + ADP + Phosphate + 2 H+  (cytosol)
   Genes: MBE6094081.1

20. ATP:cobinamide Cobeta-adenosyltransferase (rxn05029_c0), EC 2.5.1.17
   Cobinamide + ATP + H+ -> Adenosyl cobinamide + Triphosphate  (cytosol)
   Genes: MBE6094804.1 or MBE6094090.1 or MBE6096132.1

21. ATP:cob(I)alamin Co-beta-adenosyltransferase (rxn01084_c0), EC 2.5.1.17
   ATP + Cbl -> Calomide + Triphosphate  (cytosol)
   Genes: MBE6094804.1 or MBE6094090.1 or MBE6096132.1

22. Nicotinate-nucleotide:dimethylbenzimidazole phospho-D-ribosyltransferase (rxn02897_c0), EC 2.4.2.21
   Dimethylbenzimidazole + Nicotinate ribonucleotide <-> alpha-Ribazole 5'-phosphate + H+ + Niacin  (cytosol)
   Genes: MBE6094300.1

23. alpha-ribazole 5-phosphate phosphatase (rxn03150_c0), EC 3.1.3.73
   H2O + alpha-Ribazole 5'-phosphate -> Phosphate + alpha-Ribazole  (cytosol)